One subsystem of iBsu1147R (tibbdc/ECMpy), a genome-scale metabolic model of Bacillus subtilis subsp. subtilis str. 168: 17 reactions and 20 genes.
The model file names no subsystems; reactions are grouped by the subsystem or pathway that their identifiers have in BiGG, VMH, KEGG or MetaCyc, so a group may be only a fragment of its pathway.

reaction | equation | compartment | EC | gene rule | PMID
Tyrosyl-tRNA synthetase (EC 6.1.1.1);tyrosyl-tRNA synthetase(BSU38460) | ATP + tRNA(Tyr) + L-Tyrosine → AMP + Pyrophosphate + L-Tyrosyl-tRNA(Tyr) | cytosol | 6.1.1.1 | tyrS [BSU29670] or tyrZ [BSU38460] | -
Alanyl-tRNA synthetase (EC 6.1.1.7) | L-Alanine + ATP + tRNA(Ala) → L-Alanyl-tRNA + AMP + Pyrophosphate | cytosol | 6.1.1.7 | alaS [BSU27410] | -
Arginyl-tRNA synthetase (EC 6.1.1.19) | L-Arginine + ATP + L-Alanyl-tRNA → AMP + L-Arginyl-tRNA(Arg) + Pyrophosphate | cytosol | 6.1.1.19 | argS [BSU37330] | -
Asparaginyl-tRNA synthetase (EC 6.1.1.22) | L-Asparagine + ATP + tRNA(Asn) → AMP + L-Asparaginyl-tRNA(Asn) + Pyrophosphate | cytosol | 6.1.1.22 | asnS [BSU22360] | -
Cysteinyl-tRNA synthetase (EC 6.1.1.16) | ATP + L-Cysteine + tRNA(Cys) → AMP + L-Cysteinyl-tRNA(Cys) + Pyrophosphate | cytosol | 6.1.1.16 | cysS [BSU00940] | -
Histidyl-tRNA synthetase (EC 6.1.1.21) | ATP + L-Histidine + tRNA(His) → AMP + L-Histidyl-tRNA(His) + Pyrophosphate | cytosol | 6.1.1.21 | hisS [BSU27560] | -
Isoleucyl-tRNA synthetase (EC 6.1.1.5) | ATP + L-Isoleucine + tRNA(Ile) → AMP + L-Isoleucyl-tRNA(Ile) + Pyrophosphate | cytosol | 6.1.1.5 | ileS [BSU15430] | -
Leucyl-tRNA synthetase (EC 6.1.1.4) | ATP + L-Leucine + tRNA(Leu) → AMP + L-Leucyl-tRNA + Pyrophosphate | cytosol | 6.1.1.4 | leuS [BSU30320] | -
Lysyl-tRNA synthetase (class II) (EC 6.1.1.6) | ATP + L-Lysine + tRNA(Lys) → AMP + L-Lysyl-tRNA + Pyrophosphate | cytosol | 6.1.1.6 | lysS [BSU00820] | -
Methionyl-tRNA synthetase | ATP + L-Methionine + tRNA(Met) → AMP + L-Methionyl-tRNA + Pyrophosphate | cytosol | 6.1.1.10 | metS [BSU00380] | -
Phenylalanyl-tRNA synthetase beta chain (EC 6.1.1.20);Phenylalanyl-tRNA synthetase alpha chain (EC 6.1.1.20)(BSU28640) | ATP + L-Phenylalanine + tRNA(Phe) → AMP + L-Phenylalanyl-tRNA(Phe) + Pyrophosphate | cytosol | 6.1.1.20 | pheT [BSU28630] and pheS [BSU28640] | -
Prolyl-tRNA synthetase (EC 6.1.1.15) | ATP + L-Proline + tRNA(Pro) → AMP + Pyrophosphate + L-Prolyl-tRNA(Pro) | cytosol | 6.1.1.15 | proS [BSU16570] | -
Seryl-tRNA synthetase | ATP + L-Serine + tRNA(Ser) → AMP + Pyrophosphate + L-Seryl-tRNA(Ser) | cytosol | 6.1.1.11 | serS [BSU00130] | -
Threonyl-tRNA synthetase (EC 6.1.1.3) | ATP + L-Threonine + tRNA(Thr) → AMP + Pyrophosphate + L-Threonyl-tRNA(Thr) | cytosol | 6.1.1.3 | thrS [BSU28950] or thrZ [BSU37560] | -
Tryptophanyl-tRNA synthetase (EC 6.1.1.2) | ATP + tRNA(Trp) + L-Tryptophan → AMP + Pyrophosphate + L-Tryptophanyl-tRNA(Trp) | cytosol | 6.1.1.2 | trpS [BSU11420] | -
Valyl-tRNA synthetase (EC 6.1.1.9) | ATP + tRNA(Val) + L-Valine → AMP + Pyrophosphate + L-Valyl-tRNA(Val) | cytosol | 6.1.1.9 | valS [BSU28090] | -
Aspartyl-tRNA synthetase (EC 6.1.1.12) | L-Aspartate + ATP + tRNA(Asp) → AMP + L-Aspartyl-tRNA(Asp) + Pyrophosphate | cytosol | 6.1.1.12 | aspS [BSU27550] | -

Subsystem: tRNA charging